One subsystem of EMBL GEMs Slackia piriformis YIT 12062, a genome-scale metabolic model of Slackia piriformis YIT 12062: 100 reactions and 26 genes.
The model file names no subsystems; reactions are grouped by the subsystem or pathway that their identifiers have in BiGG, VMH, KEGG or MetaCyc, so a group may be only a fragment of its pathway.

- Acetoacetyl-ACP + H+ + NADPH <-> (3R)-3-Hydroxyacyl-[acyl-carrier protein] + NADP+ in the cytosol. 3-oxoacyl-[acyl-carrier-protein] reductase (n-C4:0) (EC 1.1.1.100), encoded by HMPREF9451_RS08600 [WP_009139905_1] or fabG [WP_040626602_1].
- (3R)-3-Hydroxyacyl-[acyl-carrier protein] -> But-2-enoyl-[acyl-carrier protein] + H2O in the cytosol. 3-hydroxyacyl-[acyl-carrier-protein] dehydratase (n-C4:0) (EC 4.2.1.58), encoded by fabZ [WP_009139392_1].
- But-2-enoyl-[acyl-carrier protein] + H+ + NADH -> Butyryl-ACP (n-C4:0ACP) + NAD+ in the cytosol. Enoyl-[acyl-carrier-protein] reductase (NADH) (n-C4:0) (EC 2.3.1.-), encoded by HMPREF9451_RS05940 [WP_009139396_1].
- Butyryl-ACP (n-C4:0ACP) + H+ + Malonyl-[acyl-carrier protein] -> 3-Oxohexanoyl-[acyl-carrier protein] + Acyl carrier protein + CO2 in the cytosol. 3-oxoacyl-[acyl-carrier-protein] synthase (n-C6:0) (EC 2.3.1.86), encoded by fabF [WP_009139393_1].
- 3-Oxohexanoyl-[acyl-carrier protein] + H+ + NADPH <-> (R)-3-Hydroxyhexanoyl-[acyl-carrier protein] + NADP+ in the cytosol. 3-oxoacyl-[acyl-carrier-protein] reductase (n-C6:0) (EC 2.3.1.86), encoded by HMPREF9451_RS08600 [WP_009139905_1] or fabG [WP_040626602_1].
- (R)-3-Hydroxyhexanoyl-[acyl-carrier protein] -> H2O + Trans-Hex-2-enoyl-[acyl-carrier protein] in the cytosol. 3-hydroxyacyl-[acyl-carrier-protein] dehydratase (n-C6:0) (EC 4.2.1.59), encoded by fabZ [WP_009139392_1].
- H+ + NADH + Trans-Hex-2-enoyl-[acyl-carrier protein] -> Hexanoyl-ACP (n-C6:0ACP) + NAD+ in the cytosol. Enoyl-[acyl-carrier-protein] reductase (NADH) (n-C6:0) (EC 2.3.1.-), encoded by HMPREF9451_RS05940 [WP_009139396_1].
- H+ + Hexanoyl-ACP (n-C6:0ACP) + Malonyl-[acyl-carrier protein] -> 3-Oxooctanoyl-[acyl-carrier protein] + Acyl carrier protein + CO2 in the cytosol. 3-oxoacyl-[acyl-carrier-protein] synthase (n-C8:0) (EC 2.3.1.86), encoded by fabF [WP_009139393_1].
- 3-Oxooctanoyl-[acyl-carrier protein] + H+ + NADPH <-> (R)-3-Hydroxyoctanoyl-[acyl-carrier protein] + NADP+ in the cytosol. 3-oxoacyl-[acyl-carrier-protein] reductase (n-C8:0) (EC 2.3.1.86), encoded by HMPREF9451_RS08600 [WP_009139905_1] or fabG [WP_040626602_1].
- (R)-3-Hydroxyoctanoyl-[acyl-carrier protein] -> H2O + Trans-Oct-2-enoyl-[acyl-carrier protein] in the cytosol. 3-hydroxyacyl-[acyl-carrier-protein] dehydratase (n-C8:0) (EC 4.2.1.59), encoded by fabZ [WP_009139392_1].
- H+ + NADH + Trans-Oct-2-enoyl-[acyl-carrier protein] -> NAD+ + Octanoyl-ACP (n-C8:0ACP) in the cytosol. Enoyl-[acyl-carrier-protein] reductase (NADH) (n-C8:0) (EC 2.3.1.-), encoded by HMPREF9451_RS05940 [WP_009139396_1].
- H+ + Malonyl-[acyl-carrier protein] + Octanoyl-ACP (n-C8:0ACP) -> 3-Oxodecanoyl-[acyl-carrier protein] + Acyl carrier protein + CO2 in the cytosol. 3-oxoacyl-[acyl-carrier-protein] synthase (n-C10:0) (EC 2.3.1.86), encoded by fabF [WP_009139393_1].
- 3-Oxodecanoyl-[acyl-carrier protein] + H+ + NADPH <-> (R)-3-Hydroxydecanoyl-[acyl-carrier protein] + NADP+ in the cytosol. 3-oxoacyl-[acyl-carrier-protein] reductase (n-C10:0) (EC 2.3.1.86), encoded by HMPREF9451_RS08600 [WP_009139905_1] or fabG [WP_040626602_1].
- (R)-3-Hydroxydecanoyl-[acyl-carrier protein] -> H2O + Trans-Dec-2-enoyl-[acyl-carrier protein] in the cytosol. 3-hydroxyacyl-[acyl-carrier-protein] dehydratase (n-C10:0) (EC 4.2.1.59), encoded by fabZ [WP_009139392_1].
- H+ + NADH + Trans-Dec-2-enoyl-[acyl-carrier protein] -> Decanoyl-ACP (n-C10:0ACP) + NAD+ in the cytosol. Enoyl-[acyl-carrier-protein] reductase (NADH) (n-C10:0) (EC 2.3.1.-), encoded by HMPREF9451_RS05940 [WP_009139396_1].
- Decanoyl-ACP (n-C10:0ACP) + H+ + Malonyl-[acyl-carrier protein] -> 3-Oxododecanoyl-[acyl-carrier protein] + Acyl carrier protein + CO2 in the cytosol. 3-oxoacyl-[acyl-carrier-protein] synthase (n-C12:0) (EC 2.3.1.86), encoded by fabF [WP_009139393_1].
- 3-Oxododecanoyl-[acyl-carrier protein] + H+ + NADPH <-> (R)-3-Hydroxydodecanoyl-[acyl-carrier protein] + NADP+ in the cytosol. 3-oxoacyl-[acyl-carrier-protein] reductase (n-C12:0) (EC 2.3.1.86), encoded by HMPREF9451_RS08600 [WP_009139905_1] or fabG [WP_040626602_1].
- (R)-3-Hydroxydodecanoyl-[acyl-carrier protein] -> H2O + Trans-Dodec-2-enoyl-[acyl-carrier protein] in the cytosol. 3-hydroxyacyl-[acyl-carrier-protein] dehydratase (n-C12:0) (EC 4.2.1.59), encoded by fabZ [WP_009139392_1].
- H+ + NADH + Trans-Dodec-2-enoyl-[acyl-carrier protein] -> Dodecanoyl-ACP (n-C12:0ACP) + NAD+ in the cytosol. Enoyl-[acyl-carrier-protein] reductase (NADH) (n-C12:0) (EC 2.3.1.-), encoded by HMPREF9451_RS05940 [WP_009139396_1].
- Dodecanoyl-ACP (n-C12:0ACP) + H+ + Malonyl-[acyl-carrier protein] -> 3-Oxotetradecanoyl-[acyl-carrier protein] + Acyl carrier protein + CO2 in the cytosol. 3-oxoacyl-[acyl-carrier-protein] synthase (n-C14:0) (EC 2.3.1.86), encoded by fabF [WP_009139393_1].
- 3-Oxotetradecanoyl-[acyl-carrier protein] + H+ + NADPH <-> (R)-3-Hydroxytetradecanoyl-[acyl-carrier protein] + NADP+ in the cytosol. 3-oxoacyl-[acyl-carrier-protein] reductase (n-C14:0) (EC 2.3.1.86), encoded by HMPREF9451_RS08600 [WP_009139905_1] or fabG [WP_040626602_1].
- (R)-3-Hydroxytetradecanoyl-[acyl-carrier protein] -> H2O + Trans-Tetradec-2-enoyl-[acyl-carrier protein] in the cytosol. 3-hydroxyacyl-[acyl-carrier-protein] dehydratase (n-C14:0) (EC 4.2.1.59), encoded by fabZ [WP_009139392_1].
- H+ + NADH + Trans-Tetradec-2-enoyl-[acyl-carrier protein] -> Myristoyl-ACP (n-C14:0ACP) + NAD+ in the cytosol. Enoyl-[acyl-carrier-protein] reductase (NADH) (n-C14:0) (EC 2.3.1.-), encoded by HMPREF9451_RS05940 [WP_009139396_1].
- H+ + Malonyl-[acyl-carrier protein] + Myristoyl-ACP (n-C14:0ACP) -> 3-Oxohexadecanoyl-[acyl-carrier protein] + Acyl carrier protein + CO2 in the cytosol. 3-oxoacyl-[acyl-carrier-protein] synthase (n-C16:0) (EC 2.3.1.86), encoded by fabF [WP_009139393_1].
- 3-Oxohexadecanoyl-[acyl-carrier protein] + H+ + NADPH <-> R-3-hydroxypalmitoyl-[acyl-carrier protein] + NADP+ in the cytosol. 3-oxoacyl-[acyl-carrier-protein] reductase (n-C16:0) (EC 2.3.1.86), encoded by HMPREF9451_RS08600 [WP_009139905_1] or fabG [WP_040626602_1].
- R-3-hydroxypalmitoyl-[acyl-carrier protein] -> H2O + Trans-Hexadec-2-enoyl-[acyl-carrier protein] in the cytosol. 3-hydroxyacyl-[acyl-carrier-protein] dehydratase (n-C16:0) (EC 4.2.1.59), encoded by fabZ [WP_009139392_1].
- H+ + NADH + Trans-Hexadec-2-enoyl-[acyl-carrier protein] -> NAD+ + Palmitoyl-ACP (n-C16:0ACP) in the cytosol. Enoyl-[acyl-carrier-protein] reductase (NADH) (n-C16:0) (EC 1.3.1.9), encoded by HMPREF9451_RS05940 [WP_009139396_1].
- H+ + Malonyl-[acyl-carrier protein] + Palmitoyl-ACP (n-C16:0ACP) -> 3-Oxooctadecanoyl-[acyl-carrier protein] + Acyl carrier protein + CO2 in the cytosol. 3-oxoacyl-[acyl-carrier-protein] synthase (n-C18:0) (EC 2.3.1.41), encoded by fabF [WP_009139393_1].
- 3-Oxooctadecanoyl-[acyl-carrier protein] + H+ + NADPH <-> (R)-3-Hydroxyoctadecanoyl-[acyl-carrier protein] + NADP+ in the cytosol. 3-oxoacyl-[acyl-carrier-protein] reductase (n-C18:0) (EC 1.1.1.100), encoded by HMPREF9451_RS08600 [WP_009139905_1] or fabG [WP_040626602_1].
- (R)-3-Hydroxyoctadecanoyl-[acyl-carrier protein] -> H2O + Trans-octadec-2-enoyl-[acyl-carrier protein] in the cytosol. 3-hydroxyacyl-[acyl-carrier-protein] dehydratase (n-C18:0) (EC 4.2.1.61), encoded by fabZ [WP_009139392_1].
- H+ + NADH + Trans-octadec-2-enoyl-[acyl-carrier protein] -> NAD+ + Octadecanoyl-ACP (n-C18:0ACP) in the cytosol. Enoyl-[acyl-carrier-protein] reductase (NADH) (n-C18:0) (EC 1.3.1.9), encoded by HMPREF9451_RS05940 [WP_009139396_1].
- Acyl carrier protein + ATP + Tetradecanoate (n-C14:0) -> AMP + Myristoyl-ACP (n-C14:0ACP) + Diphosphate in the cytosol. Acyl-[acyl-carrier-protein] synthetase (n-C14:0) (EC 6.2.1.20), no gene assigned.
- Acyl carrier protein + ATP + Tetradecenoate (n-C14:1) -> AMP + Diphosphate + Cis-tetradec-7-enoyl-[acyl-carrier protein] (n-C14:1) in the cytosol. Acyl-[acyl-carrier-protein] synthetase  (n-C14:1) (EC 6.2.1.20), no gene assigned.
- H+ + Malonyl-[acyl-carrier protein] + Cis-tetradec-7-enoyl-[acyl-carrier protein] (n-C14:1) -> 3-oxo-cis-palm-9-eoyl-[acyl-carrier protein] + Acyl carrier protein + CO2 in the cytosol. 3-oxoacyl-[acyl-carrier-protein] synthase (n-C16:1) (EC 2.3.1.41), encoded by fabF [WP_009139393_1].
- 3-oxo-cis-palm-9-eoyl-[acyl-carrier protein] + H+ + NADPH -> (R)-3-hydroxy-cis-palm-9-eoyl-[acyl-carrier protein] + NADP+ in the cytosol. 3-oxoacyl-[acyl-carrier-protein] reductase (n-C16:1) (EC 1.1.1.100), encoded by HMPREF9451_RS08600 [WP_009139905_1] or fabG [WP_040626602_1].
- (R)-3-hydroxy-cis-palm-9-eoyl-[acyl-carrier protein] -> H2O + Trans-3-cis-9-palmitoleoyl-[acyl-carrier protein] in the cytosol. 3-hydroxyacyl-[acyl-carrier-protein] dehydratase (n-C16:1) (EC 4.2.1.61), encoded by fabZ [WP_009139392_1].
- H+ + NADH + Trans-3-cis-9-palmitoleoyl-[acyl-carrier protein] -> Cis-hexadec-9-enoyl-[acyl-carrier protein] (n-C16:1) + NAD+ in the cytosol. Enoyl-[acyl-carrier-protein] reductase (NADH) (n-C16:1) (EC 1.3.1.9), encoded by HMPREF9451_RS05940 [WP_009139396_1].
- H+ + Cis-hexadec-9-enoyl-[acyl-carrier protein] (n-C16:1) + Malonyl-[acyl-carrier protein] -> 3-oxo-cis-vacc-11-enoyl-[acyl-carrier protein] + Acyl carrier protein + CO2 in the cytosol. 3-oxoacyl-[acyl-carrier-protein] synthase (n-C18:1) (EC 2.3.1.179), encoded by fabF [WP_009139393_1].
- 3-oxo-cis-vacc-11-enoyl-[acyl-carrier protein] + H+ + NADPH -> (R)-3-hydroxy-cis-vacc-11-enoyl-[acyl-carrier protein] + NADP+ in the cytosol. 3-oxoacyl-[acyl-carrier-protein] reductase (n-C18:1) (EC 1.1.1.100), encoded by HMPREF9451_RS08600 [WP_009139905_1] or fabG [WP_040626602_1].
- (R)-3-hydroxy-cis-vacc-11-enoyl-[acyl-carrier protein] -> H2O + Trans-3-cis-11-vacceoyl-[acyl-carrier protein] in the cytosol. 3-hydroxyacyl-[acyl-carrier-protein] dehydratase (n-C18:1) (EC 4.2.1.61), encoded by fabZ [WP_009139392_1].
- H+ + NADH + Trans-3-cis-11-vacceoyl-[acyl-carrier protein] -> NAD+ + Cis-octadec-11-enoyl-[acyl-carrier protein] (n-C18:1) in the cytosol. Enoyl-[acyl-carrier-protein] reductase (NADH) (n-C18:1) (EC 1.3.1.9), encoded by HMPREF9451_RS05940 [WP_009139396_1].
- Acyl carrier protein + ATP + Hexadecanoate (n-C16:0) -> AMP + Palmitoyl-ACP (n-C16:0ACP) + Diphosphate in the cytosol. Acyl-[acyl-carrier-protein] synthetase  (n-C16:0) (EC 6.2.1.20), no gene assigned.
- Acyl carrier protein + ATP + Hexadecenoate (n-C16:1) -> AMP + Cis-hexadec-9-enoyl-[acyl-carrier protein] (n-C16:1) + Diphosphate in the cytosol. Acyl-[acyl-carrier-protein] synthetase  (n-C16:1), no gene assigned.
- Acyl carrier protein + ATP + Octadecanoate (n-C18:0) -> AMP + Octadecanoyl-ACP (n-C18:0ACP) + Diphosphate in the cytosol. Acyl-[acyl-carrier-protein] synthetase  (n-C18:0) (EC 6.2.1.20), no gene assigned.
- Acyl carrier protein + ATP + Dodecanoate (n-C12:0) -> AMP + Dodecanoyl-ACP (n-C12:0ACP) + Diphosphate in the cytosol. Acyl-[acyl-carrier-protein] synthetase  (n-C12:0) (EC 6.2.1.), no gene assigned.
- Trans-Dec-2-enoyl-[acyl-carrier protein] <-> Cis-dec-3-enoyl-[acyl-carrier protein] (n-C10:1) in the cytosol. Trans-2-decenoyl-ACP isomerase, no gene assigned.
- Cis-dec-3-enoyl-[acyl-carrier protein] (n-C10:1) + H+ + Malonyl-[acyl-carrier protein] -> 3-oxo-cis-dodec-5-enoyl-[acyl-carrier protein] + Acyl carrier protein + CO2 in the cytosol. 3-oxoacyl-[acyl-carrier-protein] synthase (n-C12:1) (EC 2.3.1.41), encoded by fabF [WP_009139393_1].
- 3-oxo-cis-dodec-5-enoyl-[acyl-carrier protein] + H+ + NADPH -> (R)-3-hydroxy-cis-dodec-5-enoyl-[acyl-carrier protein] + NADP+ in the cytosol. 3-oxoacyl-[acyl-carrier-protein] reductase (n-C12:1) (EC 1.1.1.100), encoded by HMPREF9451_RS08600 [WP_009139905_1] or fabG [WP_040626602_1].
- (R)-3-hydroxy-cis-dodec-5-enoyl-[acyl-carrier protein] -> H2O + Trans-3-cis-5-dodecenoyl-[acyl-carrier protein] in the cytosol. 3-hydroxyacyl-[acyl-carrier-protein] dehydratase (n-C12:1) (EC 4.2.1.61), encoded by fabZ [WP_009139392_1].
- H+ + NADH + Trans-3-cis-5-dodecenoyl-[acyl-carrier protein] -> Cis-dodec-5-enoyl-[acyl-carrier protein] (n-C12:1) + NAD+ in the cytosol. Enoyl-[acyl-carrier-protein] reductase (NADH) (n-C12:1) (EC 1.3.1.9), encoded by HMPREF9451_RS05940 [WP_009139396_1].
- Cis-dodec-5-enoyl-[acyl-carrier protein] (n-C12:1) + H+ + Malonyl-[acyl-carrier protein] -> 3-oxo-cis-myristol-7-eoyl-[acyl-carrier protein] + Acyl carrier protein + CO2 in the cytosol. 3-oxoacyl-[acyl-carrier-protein] synthase (n-C14:1) (EC 2.3.1.41), encoded by fabF [WP_009139393_1].
- 3-oxo-cis-myristol-7-eoyl-[acyl-carrier protein] + H+ + NADPH -> (R)-3-hydroxy-cis-myristol-7-eoyl-[acyl-carrier protein] + NADP+ in the cytosol. 3-oxoacyl-[acyl-carrier-protein] reductase (n-C14:1) (EC 1.1.1.100), encoded by HMPREF9451_RS08600 [WP_009139905_1] or fabG [WP_040626602_1].
- (R)-3-hydroxy-cis-myristol-7-eoyl-[acyl-carrier protein] -> H2O + Trans-3-cis-7-myristoleoyl-[acyl-carrier protein] in the cytosol. 3-hydroxyacyl-[acyl-carrier-protein] dehydratase (n-C14:1) (EC 4.2.1.61), encoded by fabZ [WP_009139392_1].
- H+ + NADH + Trans-3-cis-7-myristoleoyl-[acyl-carrier protein] -> NAD+ + Cis-tetradec-7-enoyl-[acyl-carrier protein] (n-C14:1) in the cytosol. Enoyl-[acyl-carrier-protein] reductase (NADH) (n-C14:1) (EC 1.3.1.9), encoded by HMPREF9451_RS05940 [WP_009139396_1].
- 2 D-Alanine + ATP <-> ADP + D-Alanyl-D-alanine + H+ + Phosphate in the cytosol. D-alanine-D-alanine ligase (reversible) (EC 6.3.2.4), encoded by HMPREF9451_RS08085 [WP_009139808_1].
- D-Alanyl-D-alanine + ATP + UDP-N-acetylmuramoyl-L-alanyl-D-gamma-glutamyl-meso-2,6-diaminopimelate -> ADP + H+ + Phosphate + UDP-N-acetylmuramoyl-L-alanyl-D-glutamyl-meso-2,6-diaminopimeloyl-D-alanyl-D-alanine in the cytosol. UDP-N-acetylmuramoyl-L-alanyl-D-glutamyl-meso-2,6-diaminopimeloyl-D-alanyl-D-alanine synthetase (EC 6.3.2.10), encoded by HMPREF9451_RS05515 [WP_040626080_1].
- Undecaprenyl phosphate + UDP-N-acetylmuramoyl-L-alanyl-D-glutamyl-meso-2,6-diaminopimeloyl-D-alanyl-D-alanine -> Undecaprenyl-diphospho-N-acetylmuramoyl-L-alanyl-D-glutamyl-meso-2,6-diaminopimeloyl-D-alanyl-D-alanine + UMP in the cytosol. Phospho-N-acetylmuramoyl-pentapeptide-transferase (meso-2,6-diaminopimelate) (EC 2.7.8.13), encoded by mraY [WP_009139310_1].
- UDP-N-acetyl-D-glucosamine + Undecaprenyl-diphospho-N-acetylmuramoyl-L-alanyl-D-glutamyl-meso-2,6-diaminopimeloyl-D-alanyl-D-alanine -> H+ + Undecaprenyl-diphospho-N-acetylmuramoyl-(N-acetylglucosamine)-L-ala-D-glu-meso-2,6-diaminopimeloyl-D-ala-D-ala + UDP in the cytosol. UDP-N-acetylglucosamine-N-acetylmuramyl-(pentapeptide)pyrophosphoryl-undecaprenol N-acetylglucosamine transferase (EC 2.4.1.227), encoded by murG [WP_009139307_1].
- ATP [cytosol] + CoA [cytosol] + Decanoate (n-C10:0) [periplasm] + H+ [periplasm] -> AMP [cytosol] + Decanoyl-CoA (n-C10:0CoA) [cytosol] + H+ [cytosol] + Diphosphate [cytosol]. Fatty-acid-CoA ligase (decanoate transport via vectoral Co-A coupling), encoded by HMPREF9451_RS03200 [WP_009138864_1].
- ATP [cytosol] + CoA [cytosol] + Dodecanoate (n-C12:0) [periplasm] + H+ [periplasm] -> AMP [cytosol] + Dodecanoyl-CoA (n-C12:0CoA) [cytosol] + H+ [cytosol] + Diphosphate [cytosol]. Fatty-acid-CoA ligase (dodecanoate transport via vectoral Co-A coupling), encoded by HMPREF9451_RS03200 [WP_009138864_1].
- ATP [cytosol] + CoA [cytosol] + H+ [periplasm] + Tetradecanoate (n-C14:0) [periplasm] -> AMP [cytosol] + H+ [cytosol] + Diphosphate [cytosol] + Tetradecanoyl-CoA (n-C14:0CoA) [cytosol]. Fatty-acid-CoA ligase (tetradecanoate transport via vectoral Co-A coupling), encoded by HMPREF9451_RS03200 [WP_009138864_1].
- ATP [cytosol] + CoA [cytosol] + H+ [periplasm] + Tetradecenoate (n-C14:1) [periplasm] -> AMP [cytosol] + H+ [cytosol] + Diphosphate [cytosol] + Tetradecenoyl-CoA (n-C14:1CoA) [cytosol]. Fatty-acid-CoA ligase (tetradecenoate transport via vectoral Co-A coupling), encoded by HMPREF9451_RS03200 [WP_009138864_1].
- H2O + Tetradecenoyl-CoA (n-C14:1CoA) -> CoA + H+ + Tetradecenoate (n-C14:1) in the cytosol. Fatty-acid-CoA thioesterase (tetradecenoate), no gene assigned.
- ATP [cytosol] + CoA [cytosol] + H+ [periplasm] + Hexadecanoate (n-C16:0) [periplasm] -> AMP [cytosol] + H+ [cytosol] + Palmitoyl-CoA (n-C16:0CoA) [cytosol] + Diphosphate [cytosol]. Fatty-acid-CoA ligase (hexadecanoate transport via vectoral Co-A coupling), encoded by HMPREF9451_RS03200 [WP_009138864_1].
- H2O + Palmitoyl-CoA (n-C16:0CoA) -> CoA + H+ + Hexadecanoate (n-C16:0) in the cytosol. Fatty-acid-CoA thioesterase (hexadecanoate) (EC 3.1.2.22), no gene assigned.
- ATP [cytosol] + CoA [cytosol] + H+ [periplasm] + Hexadecenoate (n-C16:1) [periplasm] -> AMP [cytosol] + H+ [cytosol] + Hexadecenoyl-CoA (n-C16:1CoA) [cytosol] + Diphosphate [cytosol]. Fatty-acid-CoA ligase (hexadecenoate transport via vectoral Co-A coupling), encoded by HMPREF9451_RS03200 [WP_009138864_1].
- H2O + Hexadecenoyl-CoA (n-C16:1CoA) -> CoA + H+ + Hexadecenoate (n-C16:1) in the cytosol. Fatty-acid-CoA thioesterase (hexadecenoate), no gene assigned.
- ATP [cytosol] + CoA [cytosol] + H+ [periplasm] + Octadecanoate (n-C18:0) [periplasm] -> AMP [cytosol] + H+ [cytosol] + Diphosphate [cytosol] + Stearoyl-CoA (n-C18:0CoA) [cytosol]. Fatty-acid-CoA ligase (octadecanoate transport via vectoral Co-A coupling), encoded by HMPREF9451_RS03200 [WP_009138864_1].
- H2O + Stearoyl-CoA (n-C18:0CoA) -> CoA + H+ + Octadecanoate (n-C18:0) in the cytosol. Fatty-acid-CoA thioesterase (octadecanoate) (EC 3.1.2.2), no gene assigned.
- ATP [cytosol] + CoA [cytosol] + H+ [periplasm] + Octadecenoate (n-C18:1) [periplasm] -> AMP [cytosol] + H+ [cytosol] + Octadecenoyl-CoA (n-C18:1CoA) [cytosol] + Diphosphate [cytosol]. Fatty-acid-CoA ligase (octadecenoate transport via vectoral Co-A coupling), encoded by HMPREF9451_RS03200 [WP_009138864_1].
- H2O + Octadecenoyl-CoA (n-C18:1CoA) -> CoA + H+ + Octadecenoate (n-C18:1) in the cytosol. Fatty-acid-CoA thioesterase (octadecenoate), no gene assigned.
- ATP [cytosol] + CoA [cytosol] + H+ [periplasm] + Hexanoate (n-C6:0) [periplasm] -> AMP [cytosol] + H+ [cytosol] + Hexanoyl-CoA (n-C6:0CoA) [cytosol] + Diphosphate [cytosol]. Fatty-acid-CoA ligase (hexanoate transport via vectoral Co-A coupling), encoded by HMPREF9451_RS03200 [WP_009138864_1].
- ATP [cytosol] + CoA [cytosol] + H+ [periplasm] + Octanoate (n-C8:0) [periplasm] -> AMP [cytosol] + H+ [cytosol] + Octanoyl-CoA (n-C8:0CoA) [cytosol] + Diphosphate [cytosol]. Fatty-acid-CoA ligase (octanoate transport via vectoral Co-A coupling), encoded by HMPREF9451_RS03200 [WP_009138864_1].
- Acetyl-CoA + D-Glucosamine 1-phosphate -> N-Acetyl-D-glucosamine 1-phosphate + CoA + H+ in the cytosol. Glucosamine-1-phosphate N-acetyltransferase (EC 2.3.1.157), encoded by HMPREF9451_RS04415 [WP_009139101_1] or glmU [WP_009139607_1].
- N-Acetyl-D-glucosamine 1-phosphate + H+ + UTP -> Diphosphate + UDP-N-acetyl-D-glucosamine in the cytosol. UDP-N-acetylglucosamine diphosphorylase (EC 2.7.7.23), encoded by HMPREF9451_RS04415 [WP_009139101_1] or glmU [WP_009139607_1].
- Phosphoenolpyruvate + UDP-N-acetyl-D-glucosamine -> Phosphate + UDP-N-acetyl-3-O-(1-carboxyvinyl)-D-glucosamine in the cytosol. UDP-N-acetylglucosamine 1-carboxyvinyltransferase (EC 2.5.1.7), encoded by murA [WP_040626580_1].
- H+ + NADPH + UDP-N-acetyl-3-O-(1-carboxyvinyl)-D-glucosamine -> NADP+ + UDP-N-acetylmuramate in the cytosol. UDP-N-acetylenolpyruvoylglucosamine reductase (EC 1.3.1.98), encoded by murB [WP_009138706_1] or murB [WP_051000971_1].
- L-Alanine + ATP + UDP-N-acetylmuramate -> ADP + H+ + Phosphate + UDP-N-acetylmuramoyl-L-alanine in the cytosol. UDP-N-acetylmuramoyl-L-alanine synthetase (EC 6.3.2.8), encoded by murC [WP_009139306_1].
- ATP + D-Glutamate + UDP-N-acetylmuramoyl-L-alanine -> ADP + H+ + Phosphate + UDP-N-acetylmuramoyl-L-alanyl-D-glutamate in the cytosol. UDP-N-acetylmuramoyl-L-alanyl-D-glutamate synthetase (EC 6.3.2.9), encoded by murD [WP_009139309_1].
- Meso-2,6-Diaminoheptanedioate + ATP + UDP-N-acetylmuramoyl-L-alanyl-D-glutamate -> ADP + H+ + Phosphate + UDP-N-acetylmuramoyl-L-alanyl-D-gamma-glutamyl-meso-2,6-diaminopimelate in the cytosol. UDP-N-acetylmuramoyl-L-alanyl-D-glutamyl-meso-2,6-diaminopimelate synthetase (EC 6.3.2.13), encoded by HMPREF9451_RS00415 [WP_009138322_1] or HMPREF9451_RS08365 [WP_009139858_1].
- CTP + D-Glucose 1-phosphate + H+ <-> Diphosphate + CDP-glucose in the cytosol. Alpha-D-glucose cytidylyltransferase (EC 2.7.7.33), no gene assigned.
- CDP-glucose -> H2O + CDP-4-dehydro-6-deoxy-D-glucose in the cytosol. CDP glucose 4 6 dehydratase (EC 4.2.1.45), no gene assigned.
- H+ + NADH + CDP-4-dehydro-6-deoxy-D-glucose -> H2O + NAD+ + CDP-4-dehydro-3-6-dideoxy-D-glucose in the cytosol. CDP 4 dehydro 6 deoxyglucose reductase, no gene assigned.
- H+ + NADH + CDP-4-dehydro-3-6-dideoxy-D-glucose -> NAD+ + CDP-abequose in the cytosol. CDP abequose synthase, no gene assigned.
- DTTP + D-Glucose 1-phosphate + H+ -> DTDPglucose + Diphosphate in the cytosol. Glucose-1-phosphate thymidylyltransferase (EC 2.7.7.24), no gene assigned.
- DTDPglucose -> DTDP-4-dehydro-6-deoxy-D-glucose + H2O in the cytosol. DTDPglucose 4,6-dehydratase (EC 4.2.1.46), no gene assigned.
- DTDP-4-dehydro-6-deoxy-D-glucose -> DTDP-4-dehydro-6-deoxy-L-mannose in the cytosol. DTDP-4-dehydrorhamnose 3,5-epimerase (EC 5.1.3.13), no gene assigned.
- DTDP-4-dehydro-6-deoxy-L-mannose + H+ + NADPH -> DTDP-L-rhamnose + NADP+ in the cytosol. DTDP-4-dehydrorhamnose reductase (EC 1.1.1.133), encoded by WP_009138792.1.
- D-Glucose 1-phosphate + H+ + UTP -> Diphosphate + UDPglucose in the cytosol. UTP-glucose-1-phosphate uridylyltransferase (irreversible) (EC 2.7.7.9), encoded by HMPREF9451_RS04415 [WP_009139101_1] or HMPREF9451_RS05975 [WP_009139404_1].
- D-Fructose 6-phosphate + L-Glutamine -> D-Glucosamine 6-phosphate + L-Glutamate in the cytosol. Glutamine-fructose-6-phosphate transaminase (EC 2.6.1.16), encoded by glmS [WP_009140008_1].
- D-Glucosamine 1-phosphate <-> D-Glucosamine 6-phosphate in the cytosol. Phosphoglucosamine mutase (EC 5.4.2.10), encoded by glmM [WP_009139616_1].
- D-Glutamate <-> L-Glutamate in the cytosol. Glutamate racemase (EC 5.1.1.3), encoded by murI [WP_009139281_1].
- GDP + H+ + D-Mannose 1-phosphate -> GDP-D-mannose + Phosphate in the cytosol. Mannose-1-phosphate guanylyltransferase (GDP) (EC 2.7.7.22), no gene assigned.
- H2O + Two disacharide linked murein units, pentapeptide crosslinked tetrapeptide (A2pm->D-ala) (middle of chain) -> D-Alanine + Two disacharide linked murein units, tetrapeptide corsslinked tetrapeptide (A2pm->D-ala) (middle of chain) in the extracellular space. Murein D,D-carboxypeptidase (murein5px4p) (periplasm) (EC 3.4.16.4), encoded by HMPREF9451_RS03815 [WP_009138991_1].
- H2O + Three disacharide linked murein units (pentapeptide crosslinked tetrapeptide (A2pm->D-ala) tetrapeptide corsslinked tetrapeptide (A2pm->D-ala)) (middle of chain) -> D-Alanine + Three disacharide linked murein units (tetrapeptide crosslinked tetrapeptide (A2pm->D-ala) & tetrapeptide corsslinked tetrapeptide (A2pm->D-ala)) (middle of chain) in the extracellular space. Murein D,D-carboxypeptidase (murein5px4px4p) (periplasm) (EC 3.4.16.4), encoded by HMPREF9451_RS03815 [WP_009138991_1].
- H2O + Two linked disacharide pentapeptide murein units (uncrosslinked, middle of chain) -> D-Alanine + Two linked disacharide pentapeptide and tetrapeptide murein units (uncrosslinked, middle of chain) in the extracellular space. Murein D,D-carboxypeptidase (murein5p5p) (periplasm) (EC 3.4.16.4), encoded by HMPREF9451_RS03815 [WP_009138991_1].
- H2O + Two linked disacharide pentapeptide and tetrapeptide murein units (uncrosslinked, middle of chain) -> D-Alanine + Two linked disacharide tetrapeptide murein units (uncrosslinked, middle of chain) in the extracellular space. Murein D,D-carboxypeptidase (murein5p4p) (periplasm) (EC 3.4.16.4), encoded by HMPREF9451_RS03815 [WP_009138991_1].
- H2O + Two linked disacharide pentapeptide and tripeptide murein units (uncrosslinked, middle of chain) -> D-Alanine + Two linked disacharide tetrapeptide and tripeptide murein units (uncrosslinked, middle of chain) in the extracellular space. Murein D,D-carboxypeptidase (murein5p3p) (periplasm) (EC 3.4.16.4), encoded by HMPREF9451_RS03815 [WP_009138991_1].
- Acetyl-CoA + Undecaprenyl diphosphate galactose-rhamnose-mannose-abequose -> CoA + Undecaprenyl diphosphate galactose-rhamnose-mannose-abequose-acetyl in the cytosol. O-antigen Acetyl-Transferase, no gene assigned.
- H2O + Undecaprenyl diphosphate -> H+ + Phosphate + Undecaprenyl phosphate in the cytosol. Undecaprenyl-diphosphatase, encoded by HMPREF9451_RS01930 [WP_009138612_1] or WP_083851889.1.

Subsystem: Cell Envelope Biosynthesis